One subsystem of Path2Models BMID000000142057, a genome-scale metabolic model of Propionibacterium acnes 6609: 1 reaction and 1 gene.
The model assigns no subsystems; reactions are grouped by the KEGG pathway of their KEGG reaction, so a group may be only a fragment of its pathway. Arrows are two-way because the pipeline did not curate directions.

1. Acetyl-CoA:carbon-dioxide ligase (ADP-forming), EC 6.4.1.2
   H(+) + malonyl-CoA(5-) + ADP + phosphate <=> acetyl-CoA(4-) + ATP + bicarbonate  (intracellular)
   Genes: TIB1ST10_08840

Subsystem: Aflatoxin biosynthesis